A KEGG organism pathway
Organism: Pandoraea sp. XY-2 (Prokaryotes > Bacteria > Betaproteobacteria > Pandoraea)
Derived from the reference map by orthology, which does not show that the pathway is active here.

Reactions:
  Geranoyl-CoA => 3-(4-Methylpent-3-en-1-yl)pent-2-enedioyl-CoA. ATP + Geranoyl-CoA + HCO3- <=> ADP + Orthophosphate + 3-(4-Methylpent-3-en-1-yl)pent-2-enedioyl-CoA (R03494, EC 6.4.1.5). Catalysed by geranyl-CoA carboxylase beta subunit: DRB87_07495.
  3-Hydroxy-3-(4-methylpent-3-en-1-yl)glutaryl-CoA => 7-Methyl-3-oxo-6-octenoyl-CoA. 3-Hydroxy-3-(4-methylpent-3-en-1-yl)glutaryl-CoA <=> 7-Methyl-3-oxo-6-octenoyl-CoA + Acetate (R08090, EC 4.1.3.4). Catalysed by hydroxymethylglutaryl-CoA lyase: DRB87_00295, DRB87_07520.
  7-Methyl-3-oxo-6-octenoyl-CoA => 5-Methylhex-4-enoyl-CoA. 7-Methyl-3-oxo-6-octenoyl-CoA + CoA <=> 5-Methylhex-4-enoyl-CoA + Acetyl-CoA (R08091, EC 2.3.1.16). Catalysed by acetyl-CoA acyltransferase: DRB87_03975, pcaF (DRB87_17175).
  (2E)-5-Methylhexa-2,4-dienoyl-CoA => 3-Hydroxy-5-methylhex-4-enoyl-CoA. (2E)-5-Methylhexa-2,4-dienoyl-CoA + H2O <=> 3-Hydroxy-5-methylhex-4-enoyl-CoA (R08093, EC 4.2.1.17). Catalysed by enoyl-CoA hydratase: DRB87_20230.
  5-Methyl-3-oxo-4-hexenoyl-CoA => 3-Methylcrotonyl-CoA. 5-Methyl-3-oxo-4-hexenoyl-CoA + CoA <=> 3-Methylcrotonyl-CoA + Acetyl-CoA (R08095, EC 2.3.1.16). Catalysed by acetyl-CoA acyltransferase: DRB87_03975, pcaF.
  cis-2-Methyl-5-isopropylhexa-2,5-dienoyl-CoA => 3-Hydroxy-2,6-dimethyl-5-methylene-heptanoyl-CoA. cis-2-Methyl-5-isopropylhexa-2,5-dienoyl-CoA + H2O <=> 3-Hydroxy-2,6-dimethyl-5-methylene-heptanoyl-CoA (R06411, EC 4.2.1.17). Catalysed by enoyl-CoA hydratase: DRB87_20230.
  trans-2-Methyl-5-isopropylhexa-2,5-dienoyl-CoA => 3-Hydroxy-2,6-dimethyl-5-methylene-heptanoyl-CoA. trans-2-Methyl-5-isopropylhexa-2,5-dienoyl-CoA + H2O <=> 3-Hydroxy-2,6-dimethyl-5-methylene-heptanoyl-CoA (R06412, EC 4.2.1.17). Catalysed by enoyl-CoA hydratase: DRB87_20230.

Name of this pathway: Pinene, camphor and geraniol degradation - Pandoraea sp. XY-2
KEGG pathway pand00907
Class: Metabolism > Metabolism of terpenoids and polyketides
